One subsystem of Lactobacillus plantarum strain 299v (Tjmoutinho/Lactobacillus), a genome-scale metabolic model of Lactiplantibacillus plantarum: 3 reactions and 3 genes.
The model file names no subsystems; reactions are grouped by the subsystem or pathway that their identifiers have in BiGG, VMH, KEGG or MetaCyc, so a group may be only a fragment of its pathway.

- CTP + Ciliatine <=> PPi + H+ + CMPciliatine in the cytosol. CTP:ethanolamine-phosphate cytidylyltransferase (EC 2.7.7.14), encoded by 1590_._349_._peg_._253.
- Pyruvate + Ciliatine <=> L-Alanine + Phosphonoacetaldehyde in the cytosol. (2-Aminoethyl)phosphonate:pyruvate aminotransferase (EC 2.6.1.37), encoded by 1590_._349_._peg_._1154.
- H2O + Phosphonoacetaldehyde => Phosphate + H+ + Acetaldehyde in the cytosol. 2-Phosphonoacetaldehyde phosphonohydrolase (EC 3.11.1.1), encoded by 1590_._349_._peg_._1153.

Subsystem: Phosphonate and phosphinate metabolism